Terpenoid backbone biosynthesis in Oceanobacillus iheyensis HTE831
Subsystem of KBase model GCF_000011245.1, a genome-scale metabolic model of Oceanobacillus iheyensis HTE831. It holds 10 reactions and 10 genes.
The model file names no subsystems; reactions are grouped by the subsystem or pathway that their identifiers have in BiGG, VMH, KEGG or MetaCyc, so a group may be only a fragment of its pathway.

- ATP + 4--cytidine5-diphospho-2-C-methyl-D-erythritol <-> ADP + H+ + 2-phospho-4--cytidine5-diphospho-2-C-methyl-D-erythritol in the cytosol. ATP:4-(Cytidine 5'-diphospho)-2-C-methyl-D-erythritol 2-phosphotransferase (EC 2.7.1.148), encoded by OB_RS00285.
- 2 NADPH + 2 H+ + HMG-CoA -> 2 NADP + CoA + Mevalonic acid in the cytosol. (R)-Mevalonate:NADP+ oxidoreductase (CoA acylating) (EC 1.1.1.34), no gene assigned.
- ATP + Mevalonic acid <-> ADP + H+ + 5-phosphomevalonate in the cytosol. ATP:(R)-mevalonate 5-phosphotransferase (EC 2.7.1.36), encoded by OB_RS01355.
- ATP + H+ + 5-phosphomevalonate <-> ADP + 5-diphosphomevalonate in the cytosol. ATP:(R)-5-phosphomevalonate phosphotransferase (EC 2.7.4.2), encoded by OB_RS01365.
- ATP + 5-diphosphomevalonate -> ADP + Phosphate + CO2 + Isopentenyldiphosphate in the cytosol. ATP:(R)-5-diphosphomevalonate carboxy-lyase (adding ATP; isopentenyl-diphosphate-forming) (EC 4.1.1.33), encoded by OB_RS01360.
- Isopentenyldiphosphate + Farnesyldiphosphate -> PPi + H+ + Geranylgeranyl diphosphate in the cytosol. trans,trans-Farnesyl-diphosphate:isopentenyl-diphosphate farnesyltranstransferase (EC 2.5.1.29), encoded by OB_RS09205 or OB_RS17875.
- Isopentenyldiphosphate <-> DMAPP in the cytosol. Isopentenyl-diphosphate delta3-delta2-isomerase (EC 5.3.3.2), encoded by OB_RS05760 or OB_RS02910.
- Isopentenyldiphosphate + DMAPP -> PPi + H+ + Geranyldiphosphate in the cytosol. Dimethylallyl-diphosphate:isopentenyl-diphosphate (EC 2.5.1.1), encoded by OB_RS09655.
- Isopentenyldiphosphate + Geranyldiphosphate -> PPi + H+ + Farnesyldiphosphate in the cytosol. Geranyl-diphosphate:isopentenyl-diphosphate geranyltrans-transferase (EC 2.5.1.10), encoded by OB_RS09655.
- 8 Isopentenyldiphosphate + Farnesyldiphosphate <-> 8 PPi + 8 H+ + Bactoprenyl diphosphate in the cytosol. Undecaprenyl diphosphate synthase (EC 2.5.1.31), encoded by OB_RS08230.